One subsystem of iPfu, Genome-scale metabolic model of Pyrococcus furiosus Strain DSM 3638 (zhanglab/GEM-iPfu), a genome-scale metabolic model of an organism or community that the file does not name: 4 reactions and 3 genes.

1. Thiamin hydrolase, EC 3.5.99.2
   H2O + Thiamine <=> Proton (H+) + 4-Amino-5-hydroxymethyl-2-methylpyrimidine + 5-(2-Hydroxyethyl)-4-methylthiazole  (cytosol)
   Genes: PF1338

2. 4-amino-5-aminomethyl-2-methylpyrimidine aminohydrolase, EC 3.5.99.2, 3.5.99.-
   H2O + 4-Amino-5-aminomethyl-2-methylpyrimidine <=> Ammonia + 4-Amino-5-hydroxymethyl-2-methylpyrimidine  (cytosol)
   Genes: PF1338 and PF1337

3. ATP:4-methyl-5-(2-hydroxyethyl)-thiazole 2-phosphotransferase, EC 2.7.1.50
   ATP + 5-(2-Hydroxyethyl)-4-methylthiazole <=> ADP + 4-Methyl-5-(2-phosphoethyl)-thiazole  (cytosol)
   Genes: PF1335

4. N-formyl-4-amino-5-aminomethyl-2-methylpyrimidine amidohydrolase, EC 3.5.1.-
   H2O + N-Formyl-4-amino-5-aminomethyl-2-methylpyrimidine <=> Formate (For) + 4-Amino-5-aminomethyl-2-methylpyrimidine  (cytosol)
   Genes: PF1337

Genes: PF1338, PF1335, PF1337

Subsystem: "Thiamine metabolism"